Path2Models BMID000000142065: Glycolysis / Gluconeogenesis
Organism: Lactobacillus fermentum (strain CECT 5716)
29 reactions and 22 genes.
The model assigns no subsystems; reactions are grouped by the KEGG pathway of their KEGG reaction, so a group may be only a fragment of its pathway. Arrows are two-way because the pipeline did not curate directions.

1. ethanol:NAD+ oxidoreductase, EC 1.1.1.1, 1.1.1.6, 1.1.1.71, 1.1.1.78
   H(+) + NADH(2-) + acetaldehyde ⇌ ethanol + NAD(+)  (intracellular)
   Genes: LC40_0201 or LC40_0964 or LC40_0999

2. Ethanol:NADP+ oxidoreductase, EC 1.1.1.1, 1.1.1.184, 1.1.1.191, 1.1.1.2, 1.1.1.21, 1.1.1.215, 1.1.1.263, 1.1.1.265, 1.1.1.283, 1.1.1.71, 1.1.1.72, 1.1.1.79, 1.1.1.91
   H(+) + NADPH + acetaldehyde ⇌ ethanol + NADP(+)  (intracellular)
   Genes: LC40_0201 or LC40_0964 or LC40_0999

3. ethanol:cytochrome c oxidoreductase, EC 1.1.2.8
   2 H(+) + 2 ferrocytochrome c + acetaldehyde ⇌ 2 ferricytochrome c + ethanol  (intracellular)
   Genes: LC40_0201 or LC40_0964 or LC40_0999

4. ethanol:cytochrome c oxidoreductase, EC 1.1.2.7
   2 H(+) + 2 a reduced cytochrome cL + acetaldehyde ⇌ ethanol + 2 Cytochrome cL  (intracellular)
   Genes: LC40_0201 or LC40_0964 or LC40_0999

5. D-glyceraldehyde-3-phosphate:NADP+ oxidoreductase (phosphorylating), EC 1.2.1.13, 1.2.1.59
   H(+) + 3-phosphonato-D-glyceroyl phosphate(4-) + NADPH ⇌ NADP(+) + D-glyceraldehyde 3-phosphate + phosphate  (intracellular)
   Genes: LC40_0257

6. D-glyceraldehyde-3-phosphate:NAD+ oxidoreductase (phosphorylating), EC 1.2.1.12, 1.2.1.13, 1.2.1.59
   H(+) + NADH(2-) + 3-phosphonato-D-glyceroyl phosphate(4-) ⇌ D-glyceraldehyde 3-phosphate + NAD(+) + phosphate  (intracellular)
   Genes: LC40_0257

7. D-glyceraldehyde-3-phosphate aldose-ketose-isomerase, EC 5.3.1.1
   glycerone phosphate ⇌ D-glyceraldehyde 3-phosphate  (intracellular)
   Genes: LC40_0292

8. (S)-Lactate:NAD+ oxidoreductase, EC 1.1.1.27
   H(+) + NADH(2-) + pyruvate ⇌ (S)-lactate + NAD(+)  (intracellular)
   Genes: LC40_0246 or LC40_0532

9. enzyme N6-(dihydrolipoyl)lysine:NAD+ oxidoreductase, EC 1.8.1.4
   H(+) + NADH(2-) + Enzyme N6-(lipoyl)lysine ⇌ dihydrolipoylprotein + NAD(+)  (intracellular)
   Genes: LC40_0740 or LC40_0741 or LC40_0742 or LC40_0743

10. acetyl-CoA:enzyme N6-(dihydrolipoyl)lysine S-acetyltransferase, EC 2.3.1.12
   dihydrolipoylprotein + acetyl-CoA(4-) ⇌ CoA + [Dihydrolipoyllysine-residue acetyltransferase] S-acetyldihydrolipoyllysine  (intracellular)
   Genes: LC40_0741 or LC40_0740 or LC40_0742 or LC40_0743

11. R03270, EC 1.2.4.1
   H(+) + [Dihydrolipoyllysine-residue acetyltransferase] S-acetyldihydrolipoyllysine + Thiamine diphosphate ⇌ 2-Hydroxyethyl-ThPP + Enzyme N6-(lipoyl)lysine  (intracellular)
   Genes: LC40_0742 or LC40_0743 or LC40_0740 or LC40_0741

12. pyruvate:thiamin diphosphate acetaldehydetransferase (decarboxylating), EC 1.2.4.1, 2.2.1.6, 4.1.1.1
   H(+) + H(+) + pyruvate + Thiamine diphosphate ⇌ CO(2) + 2-Hydroxyethyl-ThPP  (intracellular)
   Genes: LC40_0742 or LC40_0743 or LC40_0670 or LC40_0740 or LC40_0741

13. pyruvate:ferredoxin 2-oxidoreductase (CoA-acetylating), EC 1.2.7.-, 1.2.7.1
   H(+) + CO(2) + reduced ferredoxin + acetyl-CoA(4-) ⇌ CoA + oxidized ferredoxin + pyruvate  (intracellular)
   Genes: LC40_0740 or LC40_0741 or LC40_0742 or LC40_0743

14. ATP:pyruvate 2-O-phosphotransferase, EC 2.7.1.40
   pyruvate + ATP ⇌ H(+) + ADP + phosphoenolpyruvate  (intracellular)
   Genes: LC40_0571 or LC40_0659

15. 2-phospho-D-glycerate hydro-lyase (phosphoenolpyruvate-forming), EC 4.2.1.11
   H2O + phosphoenolpyruvate ⇌ 2-phospho-D-glycerate  (intracellular)
   Genes: LC40_0259

16. 2-Phospho-D-glycerate 2,3-phosphomutase, EC 5.4.2.1, 5.4.2.4
   3-phospho-D-glycerate ⇌ 2-phospho-D-glycerate  (intracellular)
   Genes: LC40_1078

17. alpha-D-Glucose 6-phosphate ketol-isomerase, EC 5.3.1.9
   beta-D-fructofuranose 6-phosphate(2-) ⇌ alpha-D-glucose 6-phosphate(2-)  (intracellular)
   Genes: LC40_0290 or LC40_1069

18. alpha-D-Glucose 1-phosphate 1,6-phosphomutase, EC 5.4.2.10, 5.4.2.2, 5.4.2.5, 5.4.2.6, 5.4.2.8
   alpha-D-glucose 6-phosphate(2-) ⇌ alpha-D-glucose 1-phosphate(2-)  (intracellular)
   Genes: LC40_0247

19. alpha-D-Glucose 6-phosphate ketol-isomerase, EC 5.1.3.15, 5.3.1.9
   alpha-D-glucose 6-phosphate(2-) ⇌ beta-D-glucose 6-phosphate(2-)  (intracellular)
   Genes: LC40_0290 or LC40_1069

20. D-glucose-6-phosphate aldose-ketose-isomerase, EC 5.3.1.9
   beta-D-fructofuranose 6-phosphate(2-) ⇌ beta-D-glucose 6-phosphate(2-)  (intracellular)
   Genes: LC40_0290 or LC40_1069

21. ATP:beta-D-glucose 6-phosphotransferase, EC 2.7.1.1, 2.7.1.2
   H(+) + beta-D-glucose 6-phosphate(2-) + ADP ⇌ beta-D-glucose + ATP  (intracellular)
   Genes: LC40_0825

22. D-glucose 1-epimerase, EC 5.1.3.3
   beta-D-glucose ⇌ alpha-D-glucose  (intracellular)
   Genes: LC40_1053

23. ATP:alpha-D-glucose 6-phosphotransferase, EC 2.7.1.1, 2.7.1.2
   H(+) + alpha-D-glucose 6-phosphate(2-) + ADP ⇌ ATP + alpha-D-glucose  (intracellular)
   Genes: LC40_0825

24. alpha-D-Glucose 6-phosphate phosphohydrolase, EC 3.1.3.9
   H2O + alpha-D-glucose 6-phosphate(2-) ⇌ phosphate + alpha-D-glucose  (intracellular)
   Genes: LC40_0825

25. Polyphosphate:D-glucose 6-phosphotransferase, EC 2.7.1.63
   an oligophosphate + alpha-D-glucose ⇌ an oligophosphate + alpha-D-glucose 6-phosphate(2-)  (intracellular)
   Genes: LC40_0825

26. Polyphosphate:D-glucose 6-phosphotransferase, EC 2.7.1.63
   beta-D-glucose + an oligophosphate ⇌ an oligophosphate + beta-D-glucose 6-phosphate(2-)  (intracellular)
   Genes: LC40_0825

27. ADP:D-glucose 6-phosphotransferase, EC 2.7.1.147
   H(+) + AMP + beta-D-glucose 6-phosphate(2-) ⇌ beta-D-glucose + ADP  (intracellular)
   Genes: LC40_0825

28. ADP:D-glucose 6-phosphotransferase, EC 2.7.1.147
   H(+) + AMP + alpha-D-glucose 6-phosphate(2-) ⇌ ADP + alpha-D-glucose  (intracellular)
   Genes: LC40_0825

29. ATP:3-phospho-D-glycerate 1-phosphotransferase, EC 2.7.2.3
   3-phosphonato-D-glyceroyl phosphate(4-) + ADP ⇌ 3-phospho-D-glycerate + ATP  (intracellular)
   Genes: LC40_0258